Sphingolipid metabolism in Ligilactobacillus aviarius
Subsystem of Lactobacillus aviarius strain UMNLAv12 (Tjmoutinho/Lactobacillus), a genome-scale metabolic model of Ligilactobacillus aviarius. It holds 3 reactions and 2 genes.
The model file names no subsystems; reactions are grouped by the subsystem or pathway that their identifiers have in BiGG, VMH, KEGG or MetaCyc, so a group may be only a fragment of its pathway.

- H2O + LacCer ⇌ Galactose + Glucocerebroside in the cytosol. beta-D-Galactosyl-1,4-beta-D-glucosylceramide galactohydrolase (EC 3.2.1.23), encoded by 1606__SBML_DOT<SBML_DOT__peg_._1329.
- H2O + LacCer ⇌ beta D-Galactose + Glucocerebroside in the cytosol. beta-D-Galactosyl-1,4-beta-D-glucosylceramide galactohydrolase (EC 3.2.1.23), encoded by 1606__SBML_DOT<SBML_DOT__peg_._1329.
- H2O + Sphingomyelin ⇌ H+ + Ceramide + Phosphocholine in the cytosol. Sphingomyelin cholinephosphohydrolase (EC 3.1.4.12), encoded by 1606__SBML_DOT<SBML_DOT__peg_._528.